# Triacylglycerol Degradation TG(22:0/20:1(11Z)/18:0) (SMP0014004, PW014868)

Organism: Arabidopsis thaliana
Category: Metabolic

## Reactions
1. Water + TG(22:0/20:1(11Z)/18:0) => DG(22:0/20:1(11Z)/0:0) + Stearic acid + Hydrogen Ion; catalyst: triacylglycerol lipase (SDP1); EC 3.1.1.3
2. DG(22:0/20:1(11Z)/0:0) + Water => Hydrogen Ion + Behenic acid + MG(0:0/20:1(11Z)/0:0); catalyst: diglyceride lipase (?); EC 3.1.1.34/3.1.1.79
3. MG(0:0/20:1(11Z)/0:0) => MG(20:1(11Z)/0:0/0:0); spontaneous
4. Water + MG(20:1(11Z)/0:0/0:0) => Glycerol + Hydrogen Ion + 11Z-Eicosenoic acid; catalyst: acylhydrolase (DSEL); EC 3.1.1.23
5. Glycerol + Adenosine triphosphate <=> Adenosine diphosphate + Hydrogen Ion + Glycerol 3-phosphate; catalyst: glycerol kinase (NHO1); EC 2.7.1.30
6. Transport: Glycerol 3-phosphate [Cytosol] => Glycerol 3-phosphate [Mitochondrial Inner Membrane]; transporter: glycerol 3-phosphate transporter (?)
7. Glycerol 3-phosphate + an electron-transfer quinone => Glycerone phosphate + electron-transfer quinol; catalyst: glycerol-3-phosphate dehydrogenase (SDP6); EC 1.1.5.3

## Linked pathways
diacylglycerol and triacylglycerol biosynthesis via TG(22:0/20:1(11Z)/18:0)

## Proteins
glycerol kinase (NHO1, Q9M8L4); acylhydrolase (DSEL, O49523); glycerol 3-phosphate transporter (?, Z0Z000); glycerol-3-phosphate dehydrogenase (SDP6, Q9SS48); diglyceride lipase (?, Z0Z000); triacylglycerol lipase (SDP1, Q9LZA6)

## Metabolites
11Z-Eicosenoic acid; Adenosine diphosphate; Adenosine triphosphate; Behenic acid; DG(22:0/20:1(11Z)/0:0); Glycerol; Glycerol 3-phosphate; Glycerone phosphate; Hydrogen Ion; MG(0:0/20:1(11Z)/0:0); MG(20:1(11Z)/0:0/0:0); Stearic acid; TG(22:0/20:1(11Z)/18:0); Water; an electron-transfer quinone; electron-transfer quinol

## Summary
In higher plants, the primary seed storage reserve is triacylglycerol rather than carbohydrates. Thus, triacylglycerol degradation is an important pathway from which plants obtain energy for growth. First, triacylglycerol lipase, an enzyme localized to the oil body (storage vacuole) membrane, catalyzes the conversion of a triglyceride into a 1,2-diglyceride. Second, the predicted enzyme diglyceride lipase (coloured orange in the image) is theorized to catalyze the conversion of a 1,2-diglyceride iinto a 2-acylglycerol. Third, a 2-acylglycerol is spontaneously converted into a 1-monoglyceride. Fourth, acylhydrolase catalyzes the conversion of a 1-monoglyceride into glycerol. Fifth, glycerol kinase catalyzes the conversion of glycerol into glycerol 3-phosphate. Sixth, glycerol-3-phosphate dehydrogenase (coloured dark green in the image), localized to the mitochondrial inner membrane, catalyzes the conversion of glycerol 3-phosphate into glycerone phosphate.

## References
PMID 22303259, PMID 21477884, PMID 14756771, PMID 12586344